AGORA2 Helicobacter pylori Hp H 6: genome-scale metabolic model of Helicobacter pylori Hp H 6 (version 2.01)
AGORA2 reconstructs the metabolism of human-associated microbes: drafts from KBase/ModelSEED refined with the DEMETER pipeline (Heinken et al. 2023, PMID 36658342).

The model has 1285 reactions, 1327 metabolites and 620 genes. Metabolites by compartment: cytoplasm 1107, extracellular 110, periplasm 110.
Reactions are grouped by the subsystem they have in other AGORA2 strains.

Subsystems (reactions, genes):
- Transport, periplasmatic: 208, 0
- Glycerophospholipid metabolism: 150, 34
- Exchange/demand reaction: 125, 106
- Fatty acid synthesis: 99, 6
- Nucleotide interconversion: 53, 31
- Cell wall biosynthesis: 35, 26
- Lipopolysaccharide biosynthesis: 31, 20
- Folate metabolism: 25, 20
- Arginine and proline metabolism: 24, 32
- Glycolysis/gluconeogenesis: 21, 21
- Pentose phosphate pathway: 20, 17
- Ubiquinone and other terpenoid-quinone biosynthesis: 19, 9
- Peptide metabolism: 18, 2
- Xenobiotics metabolism: 18, 10
- Valine, leucine, and isoleucine metabolism: 15, 8
- Citric acid cycle: 15, 15
- Glycine, serine, alanine, and threonine metabolism: 15, 17
- NAD metabolism: 15, 13
- Terpenoid backbone biosynthesis: 14, 9
- Lysine metabolism: 13, 17
- Tryptophan metabolism: 13, 20
- Methionine and cysteine metabolism: 13, 12
- Flavonoid, isoflavonoid, and polyphenol metabolism: 13, 8
- Vitamin B6 metabolism: 12, 13
- Purine catabolism: 12, 13
- CoA synthesis: 11, 10
- Purine synthesis: 11, 6
- Miscellaneous: 11, 20
- Vitamin B2 metabolism: 11, 11
- Vitamin B12 metabolism: 10, 1
- Alanine and aspartate metabolism: 10, 10
- Phenylalanine metabolism: 10, 12
- Pyrimidine synthesis: 9, 10
- Fructose and mannose metabolism: 9, 11
- Glutathione metabolism: 8, 5
- Fatty acid oxidation: 8, 5
- Aminosugar metabolism: 8, 11
- Biotin metabolism: 8, 8
- Heme synthesis: 8, 8
- Glutamate metabolism: 8, 9
- Pyrimidine catabolism: 7, 6
- Pyruvate metabolism: 7, 13
- Respiration: 7, 7
- Tyrosine metabolism: 6, 7
- Propanoate metabolism: 6, 8
- Thiamine metabolism: 6, 11
- Sulfur metabolism: 5, 7
- Pentose and glucuronate interconversions: 5, 6
- Urea cycle: 5, 8
- Nucleotide sugar metabolism: 4, 2
- Phenylpropanoid biosynthesis: 4, 2
- Drug metabolism: 4, 1
- Galactose metabolism: 4, 8
- Cholesterol metabolism: 4, 3
- O-glycan degradation: 4, 1
- Unassigned: 4, 3
- Beta-alanine metabolism: 3, 4
- N-glycan degradation: 3, 3
- Bile acid metabolism: 3, 1
- Tetrahydrobiopterin metabolism: 3, 2
- Methane metabolism: 3, 2
- Inositol phosphate metabolism: 3, 4
- ROS detoxification: 3, 7
- Ascorbate and aldarate metabolism: 2, 3
- Zeatin biosynthesis: 2, 2
- Aminobenzoate degradation: 2, 2
- Nucleotide salvage pathway: 2, 3
- Atrazine degradation: 2, 2
- Oxidative phosphorylation: 2, 3
- Squalene and cholesterol synthesis: 2, 3
- tRNA Charging: 2, 3
- Glyoxylate and dicarboxylate metabolism: 2, 1
- Selenoamino acid metabolism: 2, 2
- Histidine metabolism: 2, 3
- Taurine and hypotaurine metabolism: 2, 4
- Limonene and pinene degradation: 2, 2
- Vitamin A metabolism: 2, 3
- Benzoate degradation: 1, 1
- Butanoate metabolism: 1, 1
- Carbon fixation pathways in prokaryotes: 1, 2
- Plant polysaccharide degradation: 1, 1
- Steroid metabolism: 1, 1
- Transport, extracellular: 1, 0
- C5-branched dibasic acid metabolism: 1, 2
- Geraniol degradation: 1, 2
- Sphingolipid metabolism: 1, 2
- Histone phosphorylation: 1, 2
- Naphthalene degradation: 1, 1
- Cyanoamino acid metabolism: 1, 2
- Starch and sucrose metabolism: 1, 1
- Isoquinoline alkaloid biosynthesis: 1, 1
- Others: 1, 2
- CoA catabolism: 1, 1
- Bile acid synthesis: 1, 2
- Reactions with no subsystem: 1, 0